Porphyrin and chlorophyll metabolism in Gardnerella vaginalis
Subsystem of 2702.491 (emmamglass/bacterialvaginosis_interactions), a genome-scale metabolic model of Gardnerella vaginalis. It holds 9 reactions and 10 genes.
The model file names no subsystems; reactions are grouped by the subsystem or pathway that their identifiers have in BiGG, VMH, KEGG or MetaCyc, so a group may be only a fragment of its pathway.
The model names genes by KEGG entries, such as mka:MK0192. These are probably homologs, not this organism's own genes.

reaction | equation | compartment | EC | gene rule | PMID
Magnesium-protoporphyrin IX chelatase | Mg + Protoporphyrin + H2O + ATP <=> Phosphate + Mg-protoporphyrin IX + ADP + 3 H+ | cytosol | 6.6.1.1 | mka:MK0192 or ssan:NX02_18490 | -
(S)-4-Amino-5-oxopentanoate 4,5-aminomutase | L-Glutamate1-semialdehyde <=> 5-Aminolevulinate | cytosol | 5.4.3.8 | ckp:ckrop_1905 | -
S-Adenosyl-L-Methionine:Cobalt-Precorrin-5B (C1)-Methyltransferase | Cobalt-precorrin 5B + S-Adenosyl-L-methionine <=> Cobalt-precorrin 6 + S-Adenosyl-homocysteine + H+ | cytosol | 2.1.1.195 | pth:PTH_0951 or fpr:FP2_02770 or fpra:CG447_11805 | -
S-adenosyl-L-methionine:precorrin-4 C11 methyltransferase | Precorrin 4 + S-Adenosyl-L-methionine <=> Precorrin 5 + S-Adenosyl-homocysteine + H+ | cytosol | 2.1.1.133 | metz:METMT2_0447 | -
Precorrin-4 C11-Methyltransferase | Cobalt-precorrin 4 + S-Adenosyl-L-methionine <=> Cobalt-precorrin 5 + S-Adenosyl-homocysteine | cytosol | 2.1.1.133 | metz:METMT2_0447 | -
Coproporphyrinogen-Iii:S-Adenosyl-L-Methionine Oxidoreductase(Decarboxylating) | CoproporphyrinogenIII + 2 S-Adenosyl-L-methionine <=> ProtoporphyrinogenIX + 2 5'-Deoxyadenosine + 2 CO2 + 2 L-Methionine | cytosol | 1.3.98.3, 1.3.99.22 | sth:STH483 | -
adenosylcobyric acid synthase (glutamine-hydrolysing) | Adenosyl cobyrinate diamide + 4 H2O + 4 ATP + 4 L-Glutamine <=> Adenosylcobyric acid + 4 ADP + 4 Phosphate + 4 L-Glutamate + 4 H+ | cytosol | 6.3.5.10 | dor:Desor_2793 | -
Anaerobic Cobalt Chelatase | Co2+ + Sirohydrochlorin <=> Cobalt-precorrin 2 + 2 H+ | cytosol | 4.99.1.3 | kal:KALB_1452 | -
Fe(II):oxygen oxidoreductase | 4 Fe2+ + O2 + 4 H+ <=> 4 fe3 + 2 H2O | cytosol | 1.16.3.1 | - | -

Genes: mka:MK0192, ssan:NX02_18490, ckp:ckrop_1905, pth:PTH_0951, fpr:FP2_02770, fpra:CG447_11805, sth:STH483, dor:Desor_2793, metz:METMT2_0447, kal:KALB_1452